KBase model GCF_000259275.1, a genome-scale metabolic model of Helicobacter cetorum MIT 99-5656: subsystems with one or two reactions
The model file names no subsystems; reactions are grouped by the subsystem or pathway that their identifiers have in BiGG, VMH, KEGG or MetaCyc, so a group may be only a fragment of its pathway.

Lysine degradation
- L-Lysine + H+ => CO2 + Cadaverine in the cytosol. L-lysine carboxy-lyase (cadaverine-forming) (EC 4.1.1.18), encoded by HCD_RS07245.
- 2-Oxo-6-aminocaproate => H2O + H+ + delta1-Piperideine-2-carboxylate in the cytosol. 6-Amino-2-oxohexanoate cyclation, no gene assigned.

superpathway of (Kdo)2-lipid A biosynthesis
- D-Arabinose5-phosphate <=> D-Ribulose5-phosphate in the cytosol. D-arabinose-5-phosphate aldose-ketose-isomerase (EC 5.3.1.13), encoded by HCD_RS00755.

(aminomethyl)phosphonate degradation
- H2O + PPi => 2 Phosphate + H+ in the cytosol. diphosphate phosphohydrolase (EC 3.6.1.1), encoded by HCD_RS05355.

Lipid A-core biosynthesis (E. coli K-12)
- 3 H+ + kdo2-lipid a + ADP-L-glycero-D-manno-heptose <=> ADP + heptosyl-kdo2-lipidA in the cytosol. heptosyltransferase I (LPS core synthesis) (EC 2.4.-.-), encoded by HCD_RS02335.
- ADP-L-glycero-D-manno-heptose + heptosyl-kdo2-lipidA <=> ADP + heptosyl-heptosyl-kdo2-lipidA in the cytosol. heptosyltransferase II (LPS core synthesis) (EC 2.-.-.-), encoded by HCD_RS00530 and HCD_RS02850.

Taurine and hypotaurine metabolism
- ATP + Acetate <=> ADP + Acetylphosphate in the cytosol. ATP:acetate phosphotransferase (EC 2.7.2.1, 2.7.2.15), encoded by HCD_RS06635.
- Phosphate + Acetyl-CoA <=> CoA + Acetylphosphate in the cytosol. acetyl-CoA:phosphate acetyltransferase (EC 2.3.1.8), encoded by HCD_RS06640.

Transport, Vacuolar
- H2O [cytosol] => H2O [extracellular space]. H2Ot5, no gene assigned.
- L-Lysine [cytosol] + H+ [extracellular space] <=> L-Lysine [extracellular space] + H+ [cytosol]. L-lysine transport out via proton antiport reversible, encoded by HCD_RS01130.

Purine and Pyrimidine Biosynthesis
- S-Dihydroorotate + Menaquinone 8 => Orotate + Menaquinol 8 in the cytosol. dihydroorotic acid (menaquinone-8) (EC 1.3.3.1), encoded by HCD_RS06055.

Methane metabolism
- H2O + D-fructose-1,6-bisphosphate => Phosphate + D-fructose-6-phosphate in the cytosol. D-Fructose-1,6-bisphosphate 1-phosphohydrolase (EC 3.1.3.11), encoded by HCD_RS04735.
- D-fructose-1,6-bisphosphate <=> Glycerone-phosphate + Glyceraldehyde3-phosphate in the cytosol. D-fructose-1,6-bisphosphate D-glyceraldehyde-3-phosphate-lyase (glycerone-phosphate-forming) (EC 4.1.2.13), encoded by HCD_RS03120.

Cyanoamino acid metabolism
- L-Glutamate + L-3-Cyanoalanine <=> H2O + gamma-Glutamyl-beta-cyanoalanine in the cytosol. (5-Glutamyl)-peptide:amino-acid 5-glutamyltransferase (EC 2.3.2.2), encoded by HCD_RS07290.

superpathway of phospholipid biosynthesis I (bacteria)
- Glycerol-3-phosphate + strcoa => CoA + 1-octadecanoyl-sn-glycerol 3-phosphate in the cytosol. acyl-CoA:sn-glycerol-3-phosphate 1-O-acyltransferase (EC 2.3.1.15), encoded by HCD_RS04560 and HCD_RS00270.

Carbon fixation in photosynthetic organisms
- Sedoheptulose 1,7-bisphosphate <=> Glycerone-phosphate + D-Erythrose4-phosphate in the cytosol. Sedoheptulose 1,7-bisphosphate D-glyceraldehyde-3-phosphate-lyase (EC 4.1.2.-, 4.1.2.13), encoded by HCD_RS03120.
- D-fructose-6-phosphate + Glyceraldehyde3-phosphate <=> D-Xylulose5-phosphate + D-Erythrose4-phosphate in the cytosol. D-Fructose 6-phosphate:D-glyceraldehyde-3-phosphate glycolaldehyde transferase (EC 2.2.1.1), encoded by HCD_RS06475.

Peptidoglycan Metabolism
- ATP + NH3 + Undecaprenyl-diphospho-N-acetylmuramoyl-(N-acetylglucosamine)-L-alanyl-D-glutamyl-L-lysyl-D-alanyl-D-alanine => ADP + Phosphate + H+ + Undecaprenyl-diphospho-N-acetylmuramoyl-(N-acetylglucosamine)-L-alanyl-D-glutaminyl-L-lysyl-D-alanyl-D-alanine in the cytosol. Undecaprenyl-diphospho-N-acetylmuramoyl-(N-acetylglucosamine)- (EC 6.3.1.2), encoded by HCD_RS05500.

Pentose and glucuronate interconversions
- UTP + Glucose-1-phosphate <=> PPi + UDP-glucose in the cytosol. UTP:alpha-D-glucose-1-phosphate uridylyltransferase (EC 2.7.7.9), encoded by HCD_RS06790.

1,3-propanediol biosynthesis (engineered)
- D-Glucose [extracellular space] + H+ [extracellular space] <=> D-Glucose [cytosol] + H+ [cytosol]. D-glucose transport in via proton symport, encoded by HCD_RS08510.

superoxide radicals degradation
- 2 H+ + 2 O2- => O2 + H2O2 in the cytosol. Superoxide:superoxide oxidoreductase (EC 1.15.1.1), encoded by HCD_RS02515.

superpathway of chorismate metabolism
- H2O + GTP => Formate + H+ + 7,8-Dihydroneopterin 3'-triphosphate in the cytosol. GTP 7,8-8,9-dihydrolase (EC 3.5.4.16), encoded by HCD_RS05935.
- 1-4-Dihydroxy-2-naphthoate + Farnesylfarnesylgeraniol => CO2 + PPi + 2-Demethylmenaquinol 8 in the cytosol. 1,4-dihydroxy-2-naphthoate octaprenyltransferase (EC 2.5.1.74), no gene assigned.

TCA cycle VII (acetate-producers)
- L-Malate + Ubiquinone-8 => Oxaloacetate + Ubiquinol-8 in the cytosol. FAD-dependent malate dehydrogenase (EC 1.1.5.4, 1.1.99.16), encoded by HCD_RS03595.

Nitrogen metabolism
- H+ + H2CO3 <=> H2O + CO2 in the cytosol. carbonate hydro-lyase (carbon-dioxide-forming) (EC 4.2.1.1), encoded by HCD_RS02830 and HCD_RS00020.

Galactose metabolism
- UDP-glucose <=> UDP-galactose in the cytosol. UDPglucose 4-epimerase (EC 5.1.3.2), encoded by HCD_RS02535.

Oxidoreduction of electron transfer metabolites
- NADH [cytosol] + 4.5 H+ [cytosol] + Ubiquinone-8 [cytosol] <=> NAD [cytosol] + 3.5 H+ [extracellular space] + Ubiquinol-8 [cytosol]. NADH dehydrogenase (ubiquinone-8 & 3.5 protons) (EC 1.6.5.3), encoded by HCD_RS00480 and HCD_RS00415 and HCD_RS00445 and HCD_RS00435 and HCD_RS00465 and HCD_RS00460 and HCD_RS00455 and HCD_RS00425 and HCD_RS00440 and HCD_RS00430 and HCD_RS00475 and HCD_RS00420 and HCD_RS00450 and HCD_RS00470.

rubber biosynthesis
- Isopentenyldiphosphate + Farnesyldiphosphate => PPi + H+ + trans,trans,cis-Geranylgeranyl diphosphate in the cytosol. Farnesyl diphosphate:Isopentenyl diphosphate farnesyl cistransferase (EC 2.5.1.-), encoded by HCD_RS08405.

Propanoate metabolism
- Phosphate + Propionyl-CoA <=> CoA + Propionyl phosphate in the cytosol. propanoyl-CoA:phosphate propanoyltransferase (EC 2.3.1.-, 2.3.1.222, 2.3.1.8), encoded by HCD_RS06640.
- ATP + Propionate <=> ADP + Propionyl phosphate in the cytosol. ATP:propanoate phosphotransferase (EC 2.7.2.1, 2.7.2.15), encoded by HCD_RS06635.

Alanine and Aspartate Metabolism
- H2O + FAD + H+ + D-Alanine <=> NH3 + Pyruvate + FADH2 in the cytosol. D-Amino acid dehydrogenase (EC 1.4.99.1), encoded by HCD_RS01985.

Glutathione metabolism
- H2O + GSH <=> L-Glutamate + Cys-Gly in the cytosol. glutathione gamma-glutamylaminopeptidase (EC 2.3.2.2, 3.4.19.13), encoded by HCD_RS07290.
- H2O + Cys-Gly <=> Glycine + L-Cysteine in the cytosol. L-cysteinylglycine dipeptidase (EC 3.4.11.1, 3.4.11.2, 3.4.11.23), encoded by HCD_RS04035 or HCD_RS01405.

ATP biosynthesis
- ADP [cytosol] + Phosphate [cytosol] + 4 H+ [extracellular space] <=> H2O [cytosol] + ATP [cytosol] + 3 H+ [cytosol]. F(1)-ATPase (EC 3.6.3.14, 7.1.2.2), encoded by HCD_RS07360 and HCD_RS07375 and HCD_RS07370 and HCD_RS07380 and HCD_RS07365.

D-Alanine metabolism
- L-Alanine <=> D-Alanine in the cytosol. alanine racemase (EC 5.1.1.1), encoded by HCD_RS01995.
- ATP + 2 D-Alanine => ADP + Phosphate + H+ + Ala-Ala in the cytosol. D-AlanineD-Alanine ligase (ADP-forming) (EC 6.3.2.4), no gene assigned.

enterobacterial common antigen biosynthesis
- UDP-N-acetylglucosamine + Undecaprenylphosphate <=> UMP + Undecaprenyl diphospho N-acetyl-glucosamine in the cytosol. UDP-N-acetyl-D-glucosamine:undecaprenyl-phosphate N-acetyl-D-glucosamine phosphotransferase (EC 2.7.8.33), encoded by HCD_RS03740.

aerobic respiration I (cytochrome c)
- Succinate + Ubiquinone-8 <=> Fumarate + Ubiquinol-8 in the cytosol. fumarate reductase complex (i.e. FRD, involved in anaerobic respiration, repressed in aerobic respiration) (EC 1.3.5.1, 1.3.99.1), encoded by HCD_RS00315 or (HCD_RS00320 and HCD_RS00315).

Selenocompound metabolism
- H2O + ATP + Selenide <=> Phosphate + AMP + 2 H+ + Selenophosphate in the cytosol. ATP:selenide, water phosphotransferase (EC 2.7.9.3), encoded by HCD_RS05555.

beta-Alanine metabolism
- L-Aspartate + H+ => CO2 + beta-Alanine in the cytosol. L-aspartate 1-carboxy-lyase (beta-alanine-forming) (EC 4.1.1.11, 4.1.1.15), encoded by HCD_RS00130.
- ATP + beta-Alanine + Pantoate => PPi + AMP + 2 H+ + PAN in the cytosol. (R)-Pantoate:beta-alanine ligase (AMP-forming) (EC 6.3.2.1), encoded by HCD_RS00030.

Central Metabolism
- CO2 + H+ + Succinyl-CoA + Reducedferredoxin <=> CoA + 2-Oxoglutarate + Oxidizedferredoxin in the cytosol. 2-oxoglutarate synthase (rev) (EC 1.2.7.3), encoded by HCD_RS01300 or HCD_RS01290 or HCD_RS01295 or HCD_RS01305.

Carbon fixation pathways in prokaryotes
- Fumarate + FADH2 => FAD + Succinate + H+ in the cytosol. Succinate:(acceptor) oxidoreductase (EC 1.3.99.1), encoded by HCD_RS00320 and HCD_RS00315.

Glycerolipid metabolism
- NAD + Glycerol <=> NADH + H+ + D-Glyceraldehyde in the cytosol. Glycerol:NAD+ oxidoreductase (EC 1.1.1.-, 1.1.1.1, 1.1.1.21), encoded by HCD_RS04785 and HCD_RS07985.
- ATP + Glycerol => ADP + H+ + Glycerol-3-phosphate in the cytosol. ATP:glycerol 3-phosphotransferase (EC 2.7.1.30), no gene assigned.

Nucleotide Metabolism
- AMP + Triphosphate <=> ADP + PPi in the cytosol. adenylate kinase (Inorganic triphosphate), encoded by HCD_RS05380.

superpathway of histidine, purine, and pyrimidine biosynthesis
- S-Dihydroorotate + Ubiquinone-8 => Orotate + Ubiquinol-8 in the cytosol. (S)-dihydroorotate:quinone oxidoreductase (EC 1.3.3.1, 1.3.5.2), encoded by HCD_RS06055.

Transport, Outer Membrane Porin
- K+ [extracellular space] <=> K+ [cytosol]. Potassium uptake (EC 1.A.1.-.-), encoded by HCD_RS07280.

pentose phosphate pathway (oxidative branch) I
- NADP + D-glucose-6-phosphate <=> NADPH + H+ + 6-phospho-D-glucono-1-5-lactone in the cytosol. D-glucose-6-phosphate:NADP+ 1-oxidoreductase (EC 1.1.1.363, 1.1.1.49), encoded by HCD_RS08435.

Benzoate degradation
- 2-Hydroxymuconate => 4-Oxalocrotonate in the cytosol. 4-oxalocrotonate tautomerase (EC 5.3.2.-, 5.3.2.6), encoded by HCD_RS07155 and HCD_RS05915.

Valine, leucine, and isoleucine metabolism
- NAD + 2-Isopropylmalate => NADH + CO2 + 4MOP in the cytosol. 3-isopropylmalate dehydrogenase, no gene assigned.

L-lysine biosynthesis I
- Pyruvate + L-Aspartate4-semialdehyde => 2 H2O + H+ + Dihydrodipicolinate in the cytosol. L-Aspartate-4-semialdehyde hydro-lyase (adding pyruvate and cyclizing) (EC 4.2.1.52), no gene assigned.

Fatty Acid Degradation
- 2 Acetyl-CoA => CoA + Acetoacetyl-CoA in the cytosol. Acetyl-CoA:acetyl-CoA C-acetyltransferase (EC 2.3.1.9), no gene assigned.
- 8 NADH + 9 Acetyl-CoA + 7 H2O2 + 9 H+ => 8 H2O + 8 NAD + 7 O2 + 8 CoA + Octadecenoyl-CoA in the cytosol. Fatty acid oxidation (double bond on odd num. carbon), peroxisomal, no gene assigned.

Teichoic acid biosynthesis
- Isopentenyldiphosphate + all-trans-Hexaprenyl diphosphate => PPi + H+ + all-trans-Heptaprenyl diphosphate in the cytosol. trans-hexaprenyltranstransferase (EC 2.5.1.-, 2.5.1.30), no gene assigned.

Caffeine metabolism
- H2O + NAD + Formaldehyde + XAN => NADH + O2 + H+ + 1-Methylxanthine in the cytosol. rxn07759 (EC 1.13.12.-), no gene assigned.
- H2O + NAD + Formaldehyde + 1-Methylxanthine => NADH + O2 + H+ + Theophylline in the cytosol. rxn07765 (EC 1.13.12.-), no gene assigned.

Sulfur metabolism
- 3 H2O + 3 NADP + H2S => 3 NADPH + 3 H+ + Sulfite in the cytosol. hydrogen-sulfide:NADP+ oxidoreductase (EC 1.8.1.2, 1.8.2.2), no gene assigned.

Fatty Acid Metabolism
- 7 NADH + PPi + AMP + 8 Acetyl-CoA + 2 H+ + 6 FADH2 => 7 H2O + ATP + 7 NAD + 8 CoA + 6 FAD + hexadecenoate in the cytosol. Fatty acid oxidation (n-C16:1), no gene assigned.
- 2 H2O + NADP + Octadecenoyl-CoA => NADPH + O2 + 2 H+ + strcoa in the cytosol. stearoyl-CoA desaturase (n-C18:0CoA -> n-C18:1CoA), no gene assigned.

Synthesis and degradation of ketone bodies
- H2O + Acetyl-CoA + Acetoacetyl-CoA => CoA + H+ + HMG-CoA in the cytosol. acetyl-CoA:acetoacetyl-CoA C-acetyltransferase (thioester-hydrolysing, carboxymethyl-forming) (EC 2.3.3.10, 4.1.3.5), no gene assigned.

Toluene degradation
- H2O + NAD + p-Hydroxybenzaldehyde => NADH + 2 H+ + 4-Hydroxybenzoate in the cytosol. 4-hydroxybenzaldehyde:NAD+ oxidoreductase (EC 1.2.1.28, 1.2.1.64), no gene assigned.

Phenylalanine metabolism
- H2O + L-Tyrosine + Dihydrobiopterin => O2 + L-Phenylalanine + Tetrahydrobiopterin in the cytosol. L-Phenylalanine,tetrahydrobiopterin:oxygen oxidoreductase (4-hydroxylating) (EC 1.14.16.1), no gene assigned.

L-isoleucine degradation I
- NAD + CoA + 3MOP => NADH + CO2 + 2-Methylbutyryl-CoA in the cytosol. (S)-3-methyl-2-oxopentanoate:NAD+ 2-oxidoreductase (CoA-methylbutanoylating) (EC 1.2.1.-, 1.2.1.25), no gene assigned.

Chloroalkane and chloroalkene degradation
- NADH + Formate + 2 H+ => H2O + NAD + Formaldehyde in the cytosol. Formaldehyde:NAD+ oxidoreductase (EC 1.2.1.46), no gene assigned.

Alternate Carbon Metabolism
- 2 H+ + UMP + N-Acetyl-D-glucosamine1-phosphate => H2O + UDP-N-acetylglucosamine in the cytosol. UDP-N-acetyl-D-glucosamine pyrophosphohydrolase (periplasm) (EC 3.6.1.45), no gene assigned.